Chlorocyclohexane and chlorobenzene degradation in an organism or community that the file does not name
Subsystem of 1496.3136.PATRIC.KEGGprot.bhi (csbl/cdifficile_diet_interactions), a genome-scale metabolic model of an organism or community that the file does not name. It holds 7 reactions and 3 genes.
The model file names no subsystems; reactions are grouped by the subsystem or pathway that their identifiers have in BiGG, VMH, KEGG or MetaCyc, so a group may be only a fragment of its pathway.
The model names genes by KEGG entries, such as psuu:Psuf_018500. These are probably homologs, not this organism's own genes.

- 3-Chloro-cis,cis-muconate + H+ <=> Protoanemonin + Cl- + CO2 in the cytosol. rxn03691 (EC 5.5.1.1), encoded by psuu:Psuf_018500.
- H2O + Chloroacetic acid <=> H+ + Cl- + Glycolate in the cytosol. Chloroacetic acid halidohydrolase (EC 3.8.1.2, 3.8.1.3), encoded by cdf:CD630_17350.
- H2O + Protoanemonin <=> cis-Acetylacrylate + H+ in the cytosol. Protoanemonin lactonohydrolase (EC 3.1.1.45), encoded by pla:Plav_2252.
- trans-4-Carboxymethylenebut-2-en-4-olide + H2O <=> Maleylacetate + H+ in the cytosol. 4-carboxymethylenebut-2-en-4-olide lactonohydrolase (EC 3.1.1.45), encoded by pla:Plav_2252.
- 4-Carboxymethylenebut-2-en-4-olide + H2O <=> H+ + Maleylacetate in the cytosol. 4-Carboxymethylenebut-2-en-4-olide lactonohydrolase (EC 3.1.1.45), encoded by pla:Plav_2252.
- 2,5-Dichloro-carboxymethylenebut-2-en-4-olide + H2O => 2,5-Dichloro-4-oxohex-2-enedioate + H+ in the cytosol. 4-carboxymethylenebut-2-en-4-olide lactonohydrolase (EC 3.1.1.45), encoded by pla:Plav_2252.
- 2,3,5-Trichlorodienelactone + H2O => 2,3,5-Trichloromaleylacetate + H+ in the cytosol. 2,3,5-trichlorodienelactone lactonohydrolase (EC 3.1.1.45), encoded by pla:Plav_2252.